D-Glutamine and D-glutamate metabolism in Ligilactobacillus acidipiscis KCTC 13900
Subsystem of Lactobacillus acidipiscis KCTC 13900 (Tjmoutinho/Lactobacillus), a genome-scale metabolic model of Ligilactobacillus acidipiscis KCTC 13900. It holds 3 reactions and 3 genes.
The model file names no subsystems; reactions are grouped by the subsystem or pathway that their identifiers have in BiGG, VMH, KEGG or MetaCyc, so a group may be only a fragment of its pathway.

1. glutamate racemase (rxn00193_c), EC 5.1.1.3
   L-Glutamate <=> D-Glutamate  (cytosol)
   Genes: 1046599_._3_._peg_._55 or 1046599_._3_._peg_._237

2. UDP-N-acetylmuramoyl-L-alanine:D-glutamate ligase(ADP-forming) (rxn02008_c), EC 6.3.2.9
   ATP + D-Glutamate + UDP-N-acetylmuramoyl-L-alanine => ADP + Phosphate + H+ + UDP-N-acetylmuramoyl-L-alanyl-D-glutamate  (cytosol)
   Genes: 1046599_._3_._peg_._247

3. UDP-N-acetylmuramate:L-alanine ligase (ADP-forming) (rxn02286_c), EC 6.3.2.8
   ATP + L-Alanine + UDP-MurNAc => ADP + Phosphate + H+ + UDP-N-acetylmuramoyl-L-alanine  (cytosol)

Genes: 1046599_._3_._peg_._247, 1046599_._3_._peg_._55, 1046599_._3_._peg_._237